Cardiolipin Biosynthesis CL(14:0/15:1(9Z)/15:1(9Z)/20:0) (SMP0008037, PW008895)

Organism: Saccharomyces cerevisiae
Category: Metabolic

Summary
The biosynthesis of cardiolipin (CL) begins in the endoplasmic reticulum. Glycerone phosphate interacts with an NADPH resulting in the release of NADP and glycerol 3-phosphate. Glycerol 3-phosphate reacts with glycerol-3-phosphate O-acyltransferase resulting in the release of 1-acyl-sn-glycerol 3-phosphate (lysophosphatidic acid or LysoPA). The resulting compound reacts with an acyl-CoA via lysophosphatidate acyltransferase, resulting in the release of a phosphatidic acid (PA or 1,2-diacyl-sn-glycerol 3-phosphate). Phosphatidic acid is transported to the mitochondrial outer membrane. Once in, it gets transported into the mitochondrial inner membrane. The phosphatidic acid reacts with cytidine triphosphate through a phosphatidate cytidyltransferase resulting in the release of a CDP-diacylglycerol (CDP-DG). The resulting compound reacts with a glycerol 3-phosphate through a CDP-diacylglycerol-glycerol-3-phosphate 3-phosphatidyltransferase resulting in the release of cytidine monophosphate and phosphatidylglycerophosphate (PGP). PGP reacts with phosphatidylglycerophosphatase GEP4 resulting in the release of phosphatidylglycerol (PG). PG reacts with a CDP-DG through a cardiolipin synthase resulting in the release of CL and cytidine monophosphate. Cardiolipin remodelling begins with the removal of an acyl chain to form 1-monolysocardiolipin (1-MLCL) via the lipase Cld1p. This is followed by the enzyme Taz1p transferring an acyl chain from a phospholipid (e.g. phosphatidylcholine) to reform cardiolipin.

Reactions
1. Hydrogen Ion + Glycerone phosphate + NADPH => NADP + Glycerol 3-phosphate
2. (2E)-Hexadecenoyl-CoA + Glycerol 3-phosphate => Coenzyme A + 1-palmitoylglycerol 3-phosphate; catalyst: Glycerol-3-phosphate O-acyltransferase (GPT2, SCT1)
3. Palmityl-CoA + 1-palmitoylglycerol 3-phosphate => Coenzyme A + PA(14:0/15:1(9Z)); catalyst: oleoyl-CoA: lysophosphatidate acyltransferase (LOA1, ALE1, TGL4, SLC1, TGL5)
4. Transport: PA(14:0/15:1(9Z)) [Mitochondrial Outer Membrane] => PA(14:0/15:1(9Z)) [Inner Membrane]; transporter: Ups1/Mdm35p heterodimer (UPS1, MDM35)
5. Transport: PA(14:0/15:1(9Z)) [Endoplasmic Reticulum] => PA(14:0/15:1(9Z)) [Mitochondrial Outer Membrane]; transporter: ERMES COMPLEX (MMM1, MDM12, MDM10, MDM34)
6. Cytidine triphosphate + PA(14:0/15:1(9Z)) + Hydrogen Ion => CDP-DG(14:0/15:1(9Z)) + Pyrophosphate; catalyst: Phosphatidate cytidylyltransferase (CDS1, TAM41); EC 2.7.7.41
7. CDP-DG(14:0/15:1(9Z)) + Glycerol 3-phosphate => Cytidine monophosphate + PGP(16:0/16:0) + Hydrogen Ion; catalyst: CDP-diacylglycerol--glycerol-3-phosphate 3-phosphatidyltransferase (PGS1); EC 2.7.8.5
8. Water + PGP(16:0/16:0) => PG(16:0/16:0) + Phosphate; catalyst: Phosphatidylglycerophosphatase GEP4, mitochondrial (GEP4); EC 3.1.3.27
9. PG(16:0/16:0) + CDP-DG(15:1(9Z)/20:0) => Cytidine monophosphate + Hydrogen Ion + CL(14:0/15:1(9Z)/15:1(9Z)/20:0); catalyst: Cardiolipin synthase (CMP-forming) (CRD1); EC 2.7.8.41
10. CL(14:0/15:1(9Z)/15:1(9Z)/20:0) => CL(14:0/15:1(9Z)/15:1(9Z)/20:0) (the change is not specified)
11. CL(14:0/15:1(9Z)/15:1(9Z)/20:0) => 1-MLCL(0:0/14:0/15:1(9Z)/15:1(9Z)); catalyst: lipase Cldp1 (CENPK1137D_3078)
12. 1-MLCL(0:0/14:0/15:1(9Z)/15:1(9Z)) => 2-MLCL(14:0/15:1(9Z)/15:1(9Z)/0:0)
13. 2-MLCL(14:0/15:1(9Z)/15:1(9Z)/0:0) => 2-MLCL(14:0/15:1(9Z)/15:1(9Z)/0:0) (the change is not specified)
14. 2-MLCL(14:0/15:1(9Z)/15:1(9Z)/0:0) => CL(14:0/15:1(9Z)/15:1(9Z)/20:0); catalyst: transacylase Taz1p (CENPK1137D_1833)

Proteins
Glycerol-3-phosphate O-acyltransferase 2 (GPT2, P36148); Glycerol-3-phosphate O-acyltransferase 1 (SCT1, P32784); acyl-CoA:lyso-phospholipid acyltransferase (ALE1, Q08548); Probable 1-acyl-sn-glycerol-3-phosphate acyltransferase (SLC1, P33333); Lipase 4 (TGL4, P36165); Lysophosphatidic acid:oleoyl-CoA acyltransferase 1 (LOA1, Q06508); Lipase 5 (TGL5, Q12043); CDP-diacylglycerol--glycerol-3-phosphate 3-phosphatidyltransferase (PGS1, P25578); Phosphatidate cytidylyltransferase, mitochondrial (TAM41, P53230); Phosphatidylglycerophosphatase GEP4, mitochondrial (GEP4, P38812); Protein UPS1, mitochondrial (UPS1, Q05776); Mitochondrial distribution and morphology protein 34 (MDM34, P53083); Phosphatidate cytidylyltransferase (CDS1, P38221); Mitochondrial distribution and morphology protein 35 (MDM35, O60200); Maintenance of mitochondrial morphology protein 1 (MMM1, P41800); Mitochondrial distribution and morphology protein 10 (MDM10, P18409); Mitochondrial distribution and morphology protein 12 (MDM12, Q92328); Cardiolipin synthase (CMP-forming) (CRD1, Q07560); lipase Cldp1 (CENPK1137D_3078, N1P9W4); transacylase Taz1p (CENPK1137D_1833, N1NWI7)

Metabolites
(2E)-Hexadecenoyl-CoA; 1-MLCL(0:0/14:0/15:1(9Z)/15:1(9Z)); 1-palmitoylglycerol 3-phosphate; 2-MLCL(14:0/15:1(9Z)/15:1(9Z)/0:0); CDP-DG(14:0/15:1(9Z)); CDP-DG(15:1(9Z)/20:0); CL(14:0/15:1(9Z)/15:1(9Z)/20:0); Coenzyme A; Cytidine monophosphate; Cytidine triphosphate; Glycerol 3-phosphate; Glycerone phosphate; Hydrogen Ion; NADP; NADPH; PA(14:0/15:1(9Z)); PG(16:0/16:0); PGP(16:0/16:0); Palmityl-CoA; Phosphate; Pyrophosphate; Water